Pathway: Aminoacyl-tRNA biosynthesis - Pseudomonas putida KT2440
KEGG pathway ppu00970
Organism: Pseudomonas putida KT2440 (Prokaryotes > Bacteria > other Gammaproteobacteria > Pseudomonas)
The steps and any description are KEGG's general ones. This genome's genes are matched to them by orthology.
Class: Genetic Information Processing > Translation

[Reactions]
L-Tyrosine => L-Tyrosyl-tRNA(Tyr). ATP + L-Tyrosine + tRNA(Tyr) <=> AMP + Diphosphate + L-Tyrosyl-tRNA(Tyr) (R02918, EC 6.1.1.1). Catalysed by tyrosyl-tRNA synthetase: tyrS (PP_0436).
L-Alanine => L-Alanyl-tRNA. ATP + L-Alanine + tRNA(Ala) <=> AMP + Diphosphate + L-Alanyl-tRNA (R03038, EC 6.1.1.7). Catalysed by alanyl-tRNA synthetase: alaS (PP_4474).
L-Arginine => L-Arginyl-tRNA(Arg). ATP + L-Arginine + tRNA(Arg) <=> AMP + Diphosphate + L-Arginyl-tRNA(Arg) (R03646, EC 6.1.1.19). Catalysed by arginyl-tRNA synthetase: argS (PP_5089).
L-Asparaginyl-tRNA(Asn) => L-Aspartyl-tRNA(Asn). L-Asparaginyl-tRNA(Asn) + L-Glutamate + Orthophosphate + ADP <=> L-Aspartyl-tRNA(Asn) + L-Glutamine + ATP + H2O (R04212, EC 6.3.5.6). Catalysed by aspartyl-tRNA(Asn)/glutamyl-tRNA(Gln) amidotransferase subunit A: PP_0613, gatA (PP_0931); aspartyl-tRNA(Asn)/glutamyl-tRNA(Gln) amidotransferase subunit B: gatB (PP_0930); aspartyl-tRNA(Asn)/glutamyl-tRNA(Gln) amidotransferase subunit C: gatC (PP_0932).
L-Cysteine => L-Cysteinyl-tRNA(Cys). ATP + L-Cysteine + tRNA(Cys) <=> AMP + Diphosphate + L-Cysteinyl-tRNA(Cys) (R03650, EC 6.1.1.16). Catalysed by cysteinyl-tRNA synthetase: cysS (PP_2905).
L-Glutamine => Glutaminyl-tRNA. ATP + L-Glutamine + tRNA(Gln) <=> AMP + Diphosphate + Glutaminyl-tRNA (R03652, EC 6.1.1.18). Catalysed by glutaminyl-tRNA synthetase: glnS (PP_2904).
Glutaminyl-tRNA => L-Glutamyl-tRNA(Gln). Glutaminyl-tRNA + L-Glutamate + Orthophosphate + ADP <=> L-Glutamyl-tRNA(Gln) + L-Glutamine + ATP + H2O (R03905, EC 6.3.5.7). Catalysed by aspartyl-tRNA(Asn)/glutamyl-tRNA(Gln) amidotransferase subunit A: PP_0613, gatA; aspartyl-tRNA(Asn)/glutamyl-tRNA(Gln) amidotransferase subunit B: gatB; aspartyl-tRNA(Asn)/glutamyl-tRNA(Gln) amidotransferase subunit C: gatC.
Glycine => Glycyl-tRNA(Gly). ATP + Glycine + tRNA(Gly) <=> AMP + Diphosphate + Glycyl-tRNA(Gly) (R03654, EC 6.1.1.14). Catalysed by glycyl-tRNA synthetase alpha chain: glyQ (PP_0061); glycyl-tRNA synthetase beta chain: glyS (PP_0060).
L-Histidine => L-Histidyl-tRNA(His). ATP + L-Histidine + tRNA(His) <=> AMP + Diphosphate + L-Histidyl-tRNA(His) (R03655, EC 6.1.1.21). Catalysed by histidyl-tRNA synthetase: hisS (PP_0854).
L-Isoleucine => L-Isoleucyl-tRNA(Ile). ATP + L-Isoleucine + tRNA(Ile) <=> AMP + Diphosphate + L-Isoleucyl-tRNA(Ile) (R03656, EC 6.1.1.5). Catalysed by isoleucyl-tRNA synthetase: ileS (PP_0603).
L-Leucine => L-Leucyl-tRNA. ATP + L-Leucine + tRNA(Leu) <=> AMP + Diphosphate + L-Leucyl-tRNA (R03657, EC 6.1.1.4). Catalysed by leucyl-tRNA synthetase: leuS (PP_4794).
L-Lysine => L-Lysyl-tRNA. ATP + L-Lysine + tRNA(Lys) <=> AMP + Diphosphate + L-Lysyl-tRNA (R03658, EC 6.1.1.6). Catalysed by lysyl-tRNA synthetase, class II: lysS (PP_1496).
L-Methionine => L-Methionyl-tRNA. ATP + L-Methionine + tRNA(Met) <=> AMP + Diphosphate + L-Methionyl-tRNA (R03659, EC 6.1.1.10). Catalysed by methionyl-tRNA synthetase: metG (PP_1097).
L-Methionyl-tRNA + 10-Formyltetrahydrofolate <=> Tetrahydrofolate + N-Formylmethionyl-tRNA (R03940, EC 2.1.2.9). Catalysed by methionyl-tRNA formyltransferase: fmt (PP_0067).
L-Phenylalanine => L-Phenylalanyl-tRNA(Phe). ATP + L-Phenylalanine + tRNA(Phe) <=> AMP + Diphosphate + L-Phenylalanyl-tRNA(Phe) (R03660, EC 6.1.1.20). Catalysed by phenylalanyl-tRNA synthetase alpha chain: pheS (PP_2469); phenylalanyl-tRNA synthetase beta chain: pheT (PP_2470).
L-Proline => L-Prolyl-tRNA(Pro). ATP + L-Proline + tRNA(Pro) <=> AMP + Diphosphate + L-Prolyl-tRNA(Pro) (R03661, EC 6.1.1.15). Catalysed by prolyl-tRNA synthetase: proS (PP_1205).
L-Serine => L-Seryl-tRNA(Ser). ATP + L-Serine + tRNA(Ser) <=> AMP + Diphosphate + L-Seryl-tRNA(Ser) (R03662, EC 6.1.1.11). Catalysed by seryl-tRNA synthetase: serS (PP_4000).
L-Threonine => L-Threonyl-tRNA(Thr). ATP + L-Threonine + tRNA(Thr) <=> AMP + Diphosphate + L-Threonyl-tRNA(Thr) (R03663, EC 6.1.1.3). Catalysed by threonyl-tRNA synthetase: thrS (PP_2465).
L-Tryptophan => L-Tryptophanyl-tRNA(Trp). ATP + L-Tryptophan + tRNA(Trp) <=> AMP + Diphosphate + L-Tryptophanyl-tRNA(Trp) (R03664, EC 6.1.1.2). Catalysed by tryptophanyl-tRNA synthetase: trpS (PP_1311).
L-Valine => L-Valyl-tRNA(Val). ATP + L-Valine + tRNA(Val) <=> AMP + Diphosphate + L-Valyl-tRNA(Val) (R03665, EC 6.1.1.9). Catalysed by valyl-tRNA synthetase: valS (PP_0977).
L-Aspartate => L-Aspartyl-tRNA(Asp). tRNA(Asp) + L-Aspartate + ATP <=> L-Aspartyl-tRNA(Asp) + Diphosphate + AMP (R05577, EC 6.1.1.12). Catalysed by aspartyl-tRNA synthetase: aspS (PP_1213).
L-Glutamate => L-Glutamyl-tRNA(Glu). tRNA(Glu) + L-Glutamate + ATP <=> L-Glutamyl-tRNA(Glu) + Diphosphate + AMP (R05578, EC 6.1.1.17). Catalysed by glutamyl-tRNA synthetase: gltX (PP_1977).
L-Serine => L-Seryl-tRNA(Sec). ATP + L-Serine + tRNA(Sec) <=> AMP + Diphosphate + L-Seryl-tRNA(Sec) (R08218, EC 6.1.1.11). Catalysed by seryl-tRNA synthetase: serS.
L-Seryl-tRNA(Sec) => L-Selenocysteinyl-tRNA(Sec). L-Seryl-tRNA(Sec) + Selenophosphoric acid <=> L-Selenocysteinyl-tRNA(Sec) + Orthophosphate (R08219, EC 2.9.1.1). Catalysed by L-seryl-tRNA(Ser) seleniumtransferase: selA (PP_0493).

[Other genes on the map]
PP_t06: tRNA-Ala [K14218]
PP_t25: tRNA-Ala [K14218]
PP_t27: tRNA-Ala [K14218]
PP_t29: tRNA-Ala [K14218]
PP_t36: tRNA-Ala [K14218]
PP_t51: tRNA-Ala [K14218]
PP_t37: tRNA-Arg [K14219]
PP_t53: tRNA-Arg [K14219]
PP_t54: tRNA-Arg [K14219]
PP_t55: tRNA-Arg [K14219]
PP_t56: tRNA-Arg [K14219]
PP_t57: tRNA-Arg [K14219]
PP_t58: tRNA-Arg [K14219]
PP_t74: tRNA-Arg [K14219]
PP_t07: tRNA-Asn [K14220]
PP_t63: tRNA-Asn [K14220]
PP_t16: tRNA-Asp [K14221]
PP_t18: tRNA-Asp [K14221]
PP_t32: tRNA-Asp [K14221]
PP_t33: tRNA-Asp [K14221]
PP_t34: tRNA-Asp [K14221]
PP_t61: tRNA-Cys [K14222]
PP_t41: tRNA-Gln [K14223]
PP_t69: tRNA-Gln [K14223]
PP_t20: tRNA-Glu [K14224]
PP_t22: tRNA-Glu [K14224]
PP_t26: tRNA-Glu [K14224]
PP_t28: tRNA-Glu [K14224]
PP_t30: tRNA-Glu [K14224]
PP_t02: tRNA-Gly [K14225]
PP_t21: tRNA-Gly [K14225]
PP_t23: tRNA-Gly [K14225]
PP_t24: tRNA-Gly [K14225]
PP_t59: tRNA-Gly [K14225]
PP_t64: tRNA-Gly [K14225]
PP_t38: tRNA-His [K14226]
PP_t40: tRNA-His [K14226]
PP_t05: tRNA-Ile [K14227]
PP_t35: tRNA-Ile [K14227]
PP_t50: tRNA-Ile [K14227]
PP_t39: tRNA-Leu [K14228]
PP_t45: tRNA-Leu [K14228]
PP_t46: tRNA-Leu [K14228]
PP_t47: tRNA-Leu [K14228]
PP_t48: tRNA-Leu [K14228]
PP_t68: tRNA-Leu [K14228]
PP_t09: tRNA-Lys [K14229]
PP_t11: tRNA-Lys [K14229]
PP_t13: tRNA-Lys [K14229]
PP_t49: tRNA-Met [K14230]
PP_t65: tRNA-Met [K14230]
PP_t66: tRNA-Met [K14230]
PP_t67: tRNA-Met [K14230]
PP_t70: tRNA-Met [K14230]
PP_t71: tRNA-Met [K14230]
PP_t72: tRNA-Phe [K14231]
PP_t08: tRNA-Pro [K14232]
PP_t10: tRNA-Pro [K14232]
PP_t44: tRNA-Pro [K14232]
PP_t62: tRNA-Pro [K14232]
PP_t14: tRNA-Ser [K14233]
PP_t19: tRNA-Ser [K14233]
PP_t52: tRNA-Ser [K14233]
PP_t60: tRNA-Ser [K14233]
PP_t03: tRNA-Thr [K14234]
PP_t12: tRNA-Thr [K14234]
PP_t73: tRNA-Thr [K14234]
PP_t04: tRNA-Trp [K14235]
PP_t01: tRNA-Tyr [K14236]
PP_t15: tRNA-Val [K14237]
PP_t17: tRNA-Val [K14237]
PP_t31: tRNA-Val [K14237]
PP_t42: tRNA-Val [K14237]
PP_t43: tRNA-Val [K14237]
PP_t75: tRNA-Sec [K14238]
